Bradyrhizobium_japonicum_USDA_110_SEED_model (yw595/SEED): Reactions with no subsystem (part 3 of 4)
Organism: Bradyrhizobium diazoefficiens USDA 110
601 reactions and 492 genes.

292. 10-methyl-3-oxo-undecanoyl-ACP:NADP+ oxidoreductase (rxn05422), EC 1.1.1.0
   NADPH + H+ + 10-methyl-3-oxo-undecanoyl-ACP <=> NADP + 10-methyl-3-hydroxy-undecanoyl-ACP  (cytosol)
   Genes: (peg.2915) or (peg.4083) or (peg.7566)

293. 10-methyl-3-hydroxy-undecanoyl-ACP hydro-lyase (rxn05423), EC 4.2.1.0
   10-methyl-3-hydroxy-undecanoyl-ACP <=> H2O + 10-methyl-trans-undec-2-enoyl-ACP  (cytosol)
   Genes: peg.4851

294. 10-methyl-trans-undec-2-enoyl-ACP:NAD+ oxidoreductase (A-specific) (rxn05448), EC 1.3.1.0
   NADH + H+ + 10-methyl-trans-undec-2-enoyl-ACP => NAD + 10-methyl-undecanoyl-ACP  (cytosol)
   Genes: (peg.2629) or (peg.771)

295. 10-methyl-undecanoyl-ACP:malonyl-[acyl-carrier-protein] C-acyltransferase (decarboxylating) (rxn05425), EC 2.3.1.0
   H+ + Malonyl-acyl-carrierprotein- + 10-methyl-undecanoyl-ACP => CO2 + ACP + 12-methyl-3-oxo-tridecanoyl-ACP  (cytosol)
   Genes: (peg.3808 and peg.5020) or (peg.4085 and peg.5020)

296. 12-methyl-3-oxo-tridecanoyl-ACP:NADP+ oxidoreductase (rxn05426), EC 1.1.1.0
   NADPH + H+ + 12-methyl-3-oxo-tridecanoyl-ACP <=> NADP + 12-methyl-3-hydroxy-tridecanoyl-ACP  (cytosol)
   Genes: (peg.2915) or (peg.4083) or (peg.7566)

297. 12-methyl-3-hydroxy-tridecanoyl-ACP hydro-lyase (rxn05427), EC 4.2.1.0
   12-methyl-3-hydroxy-tridecanoyl-ACP <=> H2O + 12-methyl-trans-tridec-2-enoyl-ACP  (cytosol)
   Genes: peg.4851

298. 12-methyl-trans-tridec-2-enoyl-ACP:NADP+ oxidoreductase (A-specific) (rxn05428), EC 1.3.1.0
   NADPH + H+ + 12-methyl-trans-tridec-2-enoyl-ACP => NADP + 12-methyl-tridecanoyl-ACP  (cytosol)
   Genes: peg.1230

299. 12-methyl-tridecanoyl-ACP:malonyl-[acyl-carrier-protein] C-acyltransferase (decarboxylating) (rxn05429), EC 2.3.1.0
   H+ + Malonyl-acyl-carrierprotein- + 12-methyl-tridecanoyl-ACP => CO2 + ACP + 14-methyl-3-oxo-pentadecanoyl-ACP  (cytosol)
   Genes: (peg.3808 and peg.5020) or (peg.4085 and peg.5020)

300. 14-methyl-3-oxo-pentadecanoyl-ACP:NADP+ oxidoreductase (rxn05430), EC 1.1.1.0
   NADPH + H+ + 14-methyl-3-oxo-pentadecanoyl-ACP <=> NADP + 14-methyl-3-hydroxy-pentadecanoyl-ACP  (cytosol)
   Genes: (peg.2915) or (peg.4083) or (peg.7566)

301. 14-methyl-3-hydroxy-pentadecanoyl-ACP hydro-lyase (rxn05431), EC 4.2.1.0
   14-methyl-3-hydroxy-pentadecanoyl-ACP <=> H2O + 14-methyl-trans-pentadec-2-enoyl-ACP  (cytosol)
   Genes: peg.4851

302. 14-methyl-trans-pentadec-2-enoyl-ACP:NADP+ oxidoreductase (A-specific) (rxn05432), EC 1.3.1.0
   NADPH + H+ + 14-methyl-trans-pentadec-2-enoyl-ACP => NADP + 14-methyl-pentadecanoyl-ACP  (cytosol)
   Genes: peg.1230

303. 14-methyl-trans-pentadec-2-enoyl-ACP:NAD+ oxidoreductase (A-specific) (rxn05450), EC 1.3.1.0
   NADH + H+ + 14-methyl-trans-pentadec-2-enoyl-ACP => NAD + 14-methyl-pentadecanoyl-ACP  (cytosol)
   Genes: (peg.2629) or (peg.771)

304. 12-methyl-trans-tridec-2-enoyl-ACP:NAD+ oxidoreductase (A-specific) (rxn05449), EC 1.3.1.0
   NADH + H+ + 12-methyl-trans-tridec-2-enoyl-ACP => NAD + 12-methyl-tridecanoyl-ACP  (cytosol)
   Genes: (peg.2629) or (peg.771)

305. 10-methyl-trans-undec-2-enoyl-ACP:NADP+ oxidoreductase (A-specific) (rxn05424), EC 1.3.1.0
   NADPH + H+ + 10-methyl-trans-undec-2-enoyl-ACP => NADP + 10-methyl-undecanoyl-ACP  (cytosol)
   Genes: peg.1230

306. 8-methyl-trans-non-2-enoyl-ACP:NADP+ oxidoreductase (A-specific) (rxn05420), EC 1.3.1.0
   NADPH + H+ + 8-methyl-trans-non-2-enoyl-ACP => NADP + 8-methyl-nonanoyl-ACP  (cytosol)
   Genes: peg.1230

307. 6-methyl-trans-hept-2-enoyl-ACP:NADP+ oxidoreductase (A-specific) (rxn05416), EC 1.3.1.0
   NADPH + H+ + 6-methyl-trans-hept-2-enoyl-ACP => NADP + 6-methyl-heptanoyl-ACP  (cytosol)
   Genes: peg.1230

308. 4-methyl-trans-pent-2-enoyl-ACP:NAD+ oxidoreductase (A-specific) (rxn05445), EC 1.3.1.0
   NADH + H+ + 4-methyl-trans-pent-2-enoyl-ACP => NAD + 4-methyl-pentanoyl-ACP  (cytosol)
   Genes: (peg.2629) or (peg.771)

309. FACOAL170(ISO) (rxn05252), EC 6.2.1.3
   ATP + CoA + H+ + fa11 => PPi + AMP + fa11coa  (cytosol)
   Genes: (peg.1319) or (peg.1329) or (peg.2948) or (peg.3402) or (peg.3433) or (peg.4711) or (peg.509) or (peg.5963) or (peg.7820) or (peg.980)

310. Ammonia transport via diffusion (rxn05466)
   NH3 [extracellular] <=> NH3 [cytosol]
   Genes: (peg.607 and peg.608) or (peg.613)

311. Heme O synthase (rxn08707), EC 2.5.1.-
   H2O + Heme + Farnesyldiphosphate <=> PPi + hemeO  (cytosol)
   Genes: peg.1172

312. Dipeptide transport via ABC system (met-ala) (rxn05536), EC 3.A.1.5.-
   H2O [cytosol] + ATP [cytosol] + met-L-ala-L [extracellular] => ADP [cytosol] + Phosphate [cytosol] + H+ [cytosol] + met-L-ala-L [cytosol]
   Genes: (peg.1037) or (peg.1426 and peg.1428) or (peg.3344) or (peg.990)

313. L-Valine-ABC transport (rxn05168), EC 3.6.3.22
   H2O [cytosol] + ATP [cytosol] + L-Valine [extracellular] => ADP [cytosol] + Phosphate [cytosol] + H+ [cytosol] + L-Valine [cytosol]
   Genes: (peg.2017 and peg.2018) or (peg.3353 and peg.3354 and peg.3355 and peg.3356 and peg.3357) or (peg.3614 and peg.3615 and peg.3616 and peg.3617 and peg.3618) or (peg.5671 and peg.5672 and peg.5673 and peg.5674) or (peg.5964) or (peg.6896 and peg.6897 and peg.6898)

314. Dipeptide transport via ABC system (ala-leu) (rxn05544), EC 3.6.3.23, 3.A.1.5.-
   H2O [cytosol] + ATP [cytosol] + Ala-Leu [extracellular] => ADP [cytosol] + Phosphate [cytosol] + H+ [cytosol] + Ala-Leu [cytosol]
   Genes: (peg.1037) or (peg.1426 and peg.1428) or (peg.3344) or (peg.990)

315. magnesium transport in/out via permease (no H+) (rxn05616), EC 1.A.35.-.-
   Mg_Mg [extracellular] => Mg_Mg [cytosol]
   Genes: peg.2622

316. 2,3-Dihydroxy-3-methylbutanoate:NADP+ oxidoreductase (isomerizing) (rxn02186), EC 1.1.1.86
   NADPH + H+ + ALCTT <=> NADP + 2,3-Dihydroxy-isovalerate  (cytosol)
   Genes: (peg.6335) or (peg.6497)

317. Gly-Cys ABC transporters (rxn12848), EC 3.A.1.5.-
   H2O [cytosol] + ATP [cytosol] + Gly-Cys [extracellular] => ADP [cytosol] + Phosphate [cytosol] + Gly-Cys [cytosol]
   Genes: (peg.1037) or (peg.1426 and peg.1428) or (peg.3344) or (peg.990)

318. NAD(P) transhydrogenase (rxn10125), EC 1.6.1.1
   NADH [cytosol] + NADP [cytosol] + 2 H+ [extracellular] <=> NAD [cytosol] + NADPH [cytosol] + 2 H+ [cytosol]
   Genes: peg.7124 and peg.7125 and peg.7126

319. L-methionine R-oxide transport via ABC system (rxn05614)
   H2O [cytosol] + ATP [cytosol] + L-methionine R-oxide [extracellular] => ADP [cytosol] + Phosphate [cytosol] + H+ [cytosol] + L-methionine R-oxide [cytosol]
   Genes: peg.4501 and peg.4502 and peg.6903

320. L-Leucine-ABC transport (rxn05161), EC 3.6.3.22
   H2O [cytosol] + ATP [cytosol] + L-Leucine [extracellular] => ADP [cytosol] + Phosphate [cytosol] + H+ [cytosol] + L-Leucine [cytosol]
   Genes: (peg.2017 and peg.2018) or (peg.3353 and peg.3354 and peg.3355 and peg.3356 and peg.3357) or (peg.3614 and peg.3615 and peg.3616 and peg.3617 and peg.3618) or (peg.5671 and peg.5672 and peg.5673 and peg.5674 and peg.5675) or (peg.5964) or (peg.6896 and peg.6897 and peg.6898)

321. Hypoxanthine ion-coupled transport (rxn05201)
   H+ [extracellular] + HYXN [extracellular] <=> H+ [cytosol] + HYXN [cytosol]
   Genes: peg.6141

322. Xanthine:NAD+ oxidoreductase (rxn01297), EC 1.17.1.4
   H2O + NAD + HYXN <=> NADH + H+ + XAN  (cytosol)
   Genes: (peg.2217 and peg.2218 and peg.2219) or (peg.5209 and peg.5210 and peg.5211)

323. xanthine:NAD+ oxidoreductase (rxn01522), EC 1.17.1.4
   H2O + NAD + XAN <=> NADH + H+ + Urate  (cytosol)
   Genes: (peg.2217 and peg.2218 and peg.2219) or (peg.5209 and peg.5210 and peg.5211)

324. rxn03906, EC 1.14.13.1
   NADH + O2 + 2 H+ + 1-Hydroxy-2-naphthoate => H2O + NAD + CO2 + 1,2-Naphthalenediol  (cytosol)
   Genes: peg.5591

325. NCAIR synthetase and NCAIR mutase (rxn05229)
   ATP + H2CO3 + AIR => ADP + Phosphate + H+ + 5'-Phosphoribosyl-4-carboxy-5-aminoimidazole  (cytosol)
   Genes: peg.7114 and peg.7115

326. ATP synthase (four protons for one ATP) (rxn10042), EC 3.6.3.14, 7.1.2.2
   ADP [cytosol] + Phosphate [cytosol] + 4 H+ [extracellular] <=> H2O [cytosol] + ATP [cytosol] + 3 H+ [cytosol]
   Genes: peg.1185 and peg.1187 and peg.1188 and peg.1189 and peg.439 and peg.440 and peg.441 and peg.442 and peg.443

327. ATP:Sedoheptulose 7-phosphate 1-phosphotransferase (rxn01343), EC 2.7.1.11
   ATP + Sedoheptulose7-phosphate <=> ADP + Sedoheptulose 1,7-bisphosphate  (cytosol)
   Genes: peg.2850

328. L-Lysine carboxy-lyase (rxn00322), EC 4.1.1.18
   L-Lysine + H+ => CO2 + Cadaverine  (cytosol)
   Genes: peg.7759

329. salicylate,NADH:oxygen oxidoreductase (rxn04745), EC 1.14.13.1
   NADH + O2 + 2 H+ + 4-Hydroxymethylsalicylate => H2O + NAD + CO2 + 4-Hydroxymethylcatechol  (cytosol)
   Genes: peg.5591

330. Imidazole acetaldehyde:NAD+ oxidoreductase (rxn02853), EC 1.2.1.3
   H2O + NAD + Imidazole acetaldehyde <=> NADH + 2 H+ + 4-Imidazoleacetate  (cytosol)
   Genes: (peg.3776) or (peg.4784) or (peg.6322) or (peg.7607) or (peg.7884)

331. isohexadecanoyl-phosphatidate cytidylyltransferase (rxn10225), EC 2.7.7.41
   CTP + 1,2-diisohexadecanoyl-sn-glycerol 3-phosphate <=> PPi + CDP-1,2-diisohexadecanoylglycerol  (cytosol)
   Genes: peg.4856

332. isohexadecanoyl-CDPdiacylglycerol-serine O-phosphatidyltransferase (rxn10231), EC 2.7.8.8
   L-Serine + CDP-1,2-diisohexadecanoylglycerol => CMP + H+ + Diisohexadecanoylphosphatidylserine  (cytosol)
   Genes: peg.3797

333. isohexadecanoyl-phosphatidylserine decarboxylase (rxn10237), EC 4.1.1.65
   2 H+ + Diisohexadecanoylphosphatidylserine <=> CO2 + Diisohexadecanoylphosphatidylethanolamine  (cytosol)
   Genes: peg.3796

334. Potassium ABC transporter (rxn10168), EC 3.6.3.10, 3.6.3.12, 7.2.2.d
   H2O [cytosol] + ATP [cytosol] + K+ [extracellular] => ADP [cytosol] + Phosphate [cytosol] + H+ [cytosol] + K+ [cytosol]
   Genes: peg.6777 and peg.6778 and peg.6779

335. CDP-diacylglycerol synthetase (n-C18:0) (rxn08311), EC 2.7.7.41
   CTP + 1,2-dioctadecanoyl-sn-glycerol 3-phosphate <=> PPi + CDP-1,2-dioctadecanoylglycerol  (cytosol)
   Genes: peg.4856

336. Phosphatidylserine syntase (n-C18:0) (rxn09210), EC 2.7.8.8
   L-Serine + CDP-1,2-dioctadecanoylglycerol => CMP + H+ + phosphatidylserine dioctadecanoyl  (cytosol)
   Genes: peg.3797

337. Phosphatidylserine decarboxylase (n-C18:0) (rxn09202), EC 4.1.1.65
   2 H+ + phosphatidylserine dioctadecanoyl <=> CO2 + phosphatidylethanolamine dioctadecanoyl  (cytosol)
   Genes: peg.3796

338. CDP-diacylglycerol synthetase (n-C14:0) (rxn08307), EC 2.7.7.41
   CTP + 1,2-ditetradecanoyl-sn-glycerol 3-phosphate <=> PPi + CDP-1,2-ditetradecanoylglycerol  (cytosol)
   Genes: peg.4856

339. Phosphatidylserine syntase (n-C14:0) (rxn09206), EC 2.7.8.8
   L-Serine + CDP-1,2-ditetradecanoylglycerol => CMP + H+ + phosphatidylserine ditetradecanoyl  (cytosol)
   Genes: peg.3797

340. Phosphatidylserine decarboxylase (n-C14:0) (rxn09198), EC 4.1.1.65
   2 H+ + phosphatidylserine ditetradecanoyl <=> CO2 + phosphatidylethanolamine ditetradecanoyl  (cytosol)
   Genes: peg.3796

341. methanesulfonate transport via ABC system (rxn05621)
   H2O [cytosol] + ATP [cytosol] + methanesulfonate [extracellular] => ADP [cytosol] + Phosphate [cytosol] + H+ [cytosol] + methanesulfonate [cytosol]
   Genes: (peg.6450) or (peg.6453 and peg.6454 and peg.6456) or (peg.7008 and peg.7009 and peg.7011) or (peg.919)

342. FMNH2-dependent monooxygenase (methanesulfonate) (rxn08468), EC 1.14.14.34
   O2 + FMNH2 + methanesulfonate => H2O + FMN + Formaldehyde + Sulfite  (cytosol)
   Genes: peg.6451

343. Orthophosphate-ABC transport (rxn05145), EC 3.6.3.27, 3.A.1.7.-, 7.3.2.1
   H2O [cytosol] + ATP [cytosol] + Phosphate [extracellular] <=> ADP [cytosol] + 2 Phosphate [cytosol] + H+ [cytosol]
   Genes: peg.1091 and peg.1092 and peg.1094 and peg.1093

344. 3-Oxooctodecanoyl-ACP:malonyl-[acyl-carrier-protein] C-acyltransferase (decarboxylating) (rxn05460), EC 2.3.1.0
   H+ + hexadecanoyl-acp + Malonyl-acyl-carrierprotein- => CO2 + ACP + 3-Oxooctodecanoyl-ACP  (cytosol)
   Genes: (peg.3808 and peg.5020) or (peg.4085 and peg.5020)

345. 3-Hydroxyoctodecanoyl-ACP:NADP+ oxidoreductase (rxn05461), EC 1.1.1.0
   NADPH + H+ + 3-Oxooctodecanoyl-ACP <=> NADP + 3-Hydroxyoctodecanoyl-ACP  (cytosol)
   Genes: (peg.2915) or (peg.4083) or (peg.7566)

346. trans-Octodec-2-enoyl-ACP hydro-lyase (rxn05462), EC 4.2.1.0
   3-Hydroxyoctodecanoyl-ACP <=> H2O + trans-Octodec-2-enoyl-ACP  (cytosol)
   Genes: peg.4851

347. Octodecanoyl-ACP:NADP+ oxidoreductase (A-specific) (rxn05463), EC 1.3.1.0
   NADPH + H+ + trans-Octodec-2-enoyl-ACP => NADP + Octodecanoyl-ACP  (cytosol)
   Genes: peg.1230

348. trans-Octodec-2-enoyl-ACP:NAD+ oxidoreductase (A-specific) (rxn05464), EC 1.3.1.0
   NADH + H+ + trans-Octodec-2-enoyl-ACP => NAD + Octodecanoyl-ACP  (cytosol)
   Genes: (peg.2629) or (peg.771)

349. iron (II) transport via ABC system (rxn05555)
   H2O [cytosol] + ATP [cytosol] + Fe2+ [extracellular] => ADP [cytosol] + Phosphate [cytosol] + H+ [cytosol] + Fe2+ [cytosol]
   Genes: peg.6523

350. Fe(II):oxygen oxidoreductase (rxn00056), EC 1.16.3.1
   O2 + 4 H+ + 4 Fe2+ <=> 2 H2O + 4 fe3  (cytosol)
   Genes: (peg.290) or (peg.7374)

351. (S)-3-Hydroxytetradecanoyl-CoA hydro-lyase (rxn03241), EC 4.2.1.17
   (S)-3-Hydroxytetradecanoyl-CoA <=> H2O + (2E)-Tetradecenoyl-CoA  (cytosol)
   Genes: (peg.143) or (peg.2230) or (peg.2428) or (peg.2655) or (peg.2830) or (peg.2943) or (peg.2946) or (peg.2952) or (peg.4369) or (peg.552) or (peg.6036) or (peg.6043) or (peg.6081) or (peg.7821) or (peg.7844) or (peg.7901) or (peg.7955)

352. acyl-CoA dehydrogenase (tetradecanoyl-CoA) (rxn10014), EC 1.3.99.3
   NADH + H+ + (2E)-Tetradecenoyl-CoA => NAD + Myristoyl-CoA  (cytosol)
   Genes: (peg.2426) or (peg.4419) or (peg.5737) or (peg.6377) or (peg.6791) or (peg.981)

353. arsenite transporter via uniport (rxn05507)
   Arsenite [cytosol] <=> Arsenite [extracellular]
   Genes: peg.5272

354. Gly-Try ABC transporters (rxn12851), EC 3.A.1.5.-
   H2O [cytosol] + ATP [cytosol] + Gly-Tyr [extracellular] => ADP [cytosol] + Phosphate [cytosol] + Gly-Tyr [cytosol]
   Genes: (peg.1037) or (peg.1426 and peg.1428) or (peg.3344) or (peg.990)

355. Sulfate-ABC transport (rxn05153), EC 3.6.3.25
   H2O [cytosol] + ATP [cytosol] + Sulfate [extracellular] => ADP [cytosol] + Phosphate [cytosol] + Sulfate [cytosol] + H+ [cytosol]
   Genes: peg.1482 and peg.1483 and peg.1484 and peg.1485

356. Sulfate adenyltransferase (rxn09240), EC 2.7.7.4
   H2O + ATP + GTP + Sulfate <=> Phosphate + PPi + GDP + APS  (cytosol)
   Genes: peg.1475 and peg.1476

357. sulfate transport in via proton symport (rxn05651), EC 2.A.53.-.-
   Sulfate [extracellular] + H+ [extracellular] <=> Sulfate [cytosol] + H+ [cytosol]
   Genes: UNIVERSAL

358. NADH dehydrogenase (ubiquinone-8 & 3.5 protons) (rxn10122), EC 1.6.5.3
   NADH [cytosol] + 4.5 H+ [cytosol] + Ubiquinone-8 [cytosol] <=> NAD [cytosol] + 3.5 H+ [extracellular] + Ubiquinol-8 [cytosol]
   Genes: peg.4904 and peg.4905 and peg.4906 and peg.4907 and peg.4908 and peg.4909 and peg.4910 and peg.4911 and peg.4912 and peg.4914 and peg.4916 and peg.4917 and peg.4918 and peg.4919

359. FACOAL140(ISO) (rxn05247), EC 6.2.1.3
   ATP + CoA + H+ + fa1 => PPi + AMP + fa1coa  (cytosol)
   Genes: (peg.1319) or (peg.1329) or (peg.2948) or (peg.3402) or (peg.3433) or (peg.4711) or (peg.509) or (peg.5963) or (peg.7820) or (peg.980)

360. 3-phenylpropionate transport via proton symport, reversible (rxn10133)
   H+ [extracellular] + Phenylpropanoate [extracellular] <=> H+ [cytosol] + Phenylpropanoate [cytosol]
   Genes: peg.5896

361. Isethionate transport via ABC system (rxn05594)
   H2O [cytosol] + ATP [cytosol] + Isethionate [extracellular] => ADP [cytosol] + Phosphate [cytosol] + H+ [cytosol] + Isethionate [cytosol]
   Genes: (peg.6450) or (peg.6453 and peg.6454 and peg.6456) or (peg.7008 and peg.7009 and peg.7011) or (peg.919)

362. FMNH2-dependent monooxygenase (rxn08467), EC 1.14.14.5
   O2 + FMNH2 + Isethionate => H2O + FMN + Sulfite + Glycolaldehyde  (cytosol)
   Genes: peg.6451

363. glycolaldehyde:NAD+ oxidoreductase (rxn00979), EC 1.2.1.21
   H2O + NAD + Glycolaldehyde <=> NADH + 2 H+ + Glycolate  (cytosol)
   Genes: GAPFILLING

364. (S)-2-Hydroxy-acid:oxygen 2-oxidoreductase (rxn00333), EC 1.1.3.15
   O2 + Glycolate => H2O2 + Glyoxalate  (cytosol)
   Genes: peg.7543

365. 2-oxoglutarate transport in via proton symport (rxn05493), EC 2.A.1.6.-
   2-Oxoglutarate [extracellular] + H+ [extracellular] <=> 2-Oxoglutarate [cytosol] + H+ [cytosol]
   Genes: peg.2904

366. chlorideion transport out via diffusion (rxn10473)
   Cl- [extracellular] <=> Cl- [cytosol]
   Genes: peg.6169

367. 3-Phospho-D-glyceroyl phosphate phosphohydrolase (rxn01103), EC 3.6.1.7
   H2O + 1,3-Bisphospho-D-glycerate => Phosphate + 2 H+ + 3-Phosphoglycerate  (cytosol)
   Genes: peg.5265

368. Biotin ABC transporter (rxn05223)
   H2O [cytosol] + ATP [cytosol] + BIOT [extracellular] => ADP [cytosol] + Phosphate [cytosol] + H+ [cytosol] + BIOT [cytosol]
   Genes: peg.4297

369. NADH dehydrogenase (ubiquinone-8 ) (rxn08975), EC 1.6.5.2, 1.6.5.3, 1.6.5.9
   NADH + H+ + Ubiquinone-8 => NAD + Ubiquinol-8  (cytosol)
   Genes: (peg.1051) or (peg.2205) or (peg.2792) or (peg.3727)

370. Dipeptide transport via ABC system (gly-glu) (rxn05534)
   H2O [cytosol] + ATP [cytosol] + gly-glu-L [extracellular] => ADP [cytosol] + Phosphate [cytosol] + H+ [cytosol] + gly-glu-L [cytosol]
   Genes: (peg.1037) or (peg.1426 and peg.1428) or (peg.3344) or (peg.990)

371. Spermidine-ABC transport (rxn05175), EC 3.6.3.31
   H2O [cytosol] + ATP [cytosol] + Spermidine [extracellular] => ADP [cytosol] + Phosphate [cytosol] + H+ [cytosol] + Spermidine [cytosol]
   Genes: peg.3806 and peg.6644 and peg.6645 and peg.6646 and peg.6647 and peg.7103 and peg.7104 and peg.7105

372. manganese transport in via proton symport (rxn05618), EC 2.A.55.-.-
   Mn2+ [extracellular] + H+ [extracellular] => Mn2+ [cytosol] + H+ [cytosol]
   Genes: (peg.5044) or (peg.6117) or (peg.8038)

373. (R)-3-Hydroxybutanoate:NAD+ oxidoreductase (rxn00992), EC 1.1.1.30
   NAD + (R)-3-Hydroxybutanoate <=> NADH + H+ + Acetoacetate  (cytosol)
   Genes: (peg.1488) or (peg.7029)

374. Urea-1-carboxylate amidohydrolase (rxn00002), EC 3.5.1.54
   H2O + 3 H+ + Allophanate => 2 CO2 + 2 NH3  (cytosol)
   Genes: (peg.3637) or (peg.4566)

375. NAD kinase (dTTP) (rxn10060), EC 2.7.1.23
   NAD + TTP <=> NADP + dTDP  (cytosol)
   Genes: peg.5515 and peg.5516

376. rhamnosyltransferase I (LPS core biosynthesis) (rxn09225)
   dTDP-rhamnose + kdo-phospho-heptosyl-phospho-heptosyl-heptosyl-kdo2-lipidA <=> dTDP + inner core oligosaccharide lipid A  (cytosol)
   Genes: INITIALGAPFILLING

377. glucosyltransferase I (LPS core synthesis) (rxn08618), EC 2.4.1.-
   UDP-glucose + inner core oligosaccharide lipid A <=> UDP + glucosyl-inner core oligosaccharide lipid A  (cytosol)
   Genes: INITIALGAPFILLING

378. galactosyltransferase I (LPS core synthesis) (rxn08583), EC 2.4.1.-
   UDP-glucose + glucosyl-inner core oligosaccharide lipid A <=> UDP + galactosyl-glucosyl-inner core oligosaccharide lipid A  (cytosol)
   Genes: INITIALGAPFILLING

379. glucosyltransferase II (LPS core synthesis) (rxn08619), EC 2.4.1.-
   UDP-glucose + galactosyl-glucosyl-inner core oligosaccharide lipid A <=> UDP + glucosyl-galactosyl-glucosyl-inner core oligosaccharide lipid A  (cytosol)
   Genes: INITIALGAPFILLING

380. glucosyltransferase III (LPS core synthesis) (rxn08620), EC 2.4.1.-
   UDP-glucose + glucosyl-galactosyl-glucosyl-inner core oligosaccharide lipid A <=> UDP + glucosyl-glucosyl-galactosyl-glucosyl-inner core oligosaccharide lipid A  (cytosol)
   Genes: INITIALGAPFILLING

381. heptosyltransferase IV (LPS core synthesis) (rxn08713), EC 2.4.1.56
   ADP-L-glycero-D-manno-heptose + glucosyl-glucosyl-galactosyl-glucosyl-inner core oligosaccharide lipid A <=> ADP + core oligosaccharide lipid A  (cytosol)
   Genes: INITIALGAPFILLING

382. molybdate transport via ABC system (rxn05619), EC 3.6.3.29, 3.A.1.8.-
   H2O [cytosol] + ATP [cytosol] + Molybdate [extracellular] => ADP [cytosol] + Phosphate [cytosol] + H+ [cytosol] + Molybdate [cytosol]
   Genes: (peg.1719) or (peg.1780) or (peg.6951 and peg.6952 and peg.6953) or (peg.8160 and peg.8161 and peg.8162)

383. sulfoacetate transport via ABC system (rxn05656)
   H2O [cytosol] + ATP [cytosol] + Sulfoacetate [extracellular] => ADP [cytosol] + Phosphate [cytosol] + H+ [cytosol] + Sulfoacetate [cytosol]
   Genes: (peg.6450) or (peg.6453 and peg.6454 and peg.6456) or (peg.7008 and peg.7009 and peg.7011) or (peg.919)

384. FMNH2-dependent monooxygenase (sulfoacetate) (rxn08471)
   O2 + FMNH2 + Sulfoacetate => H2O + Glyoxalate + FMN + Sulfite  (cytosol)
   Genes: peg.6451

385. (S)-3-Hydroxyhexadecanoyl-CoA:NAD+ oxidoreductase (rxn03239), EC 1.1.1.35
   NAD + (S)-3-Hydroxyhexadecanoyl-CoA <=> NADH + H+ + 3-Oxopalmitoyl-CoA  (cytosol)
   Genes: peg.7821

386. (R,R)-Tartrate carboxy-lyase (rxn01285), EC 4.1.1.73
   H+ + Tartrate => CO2 + Glycerate  (cytosol)
   Genes: (peg.2916) or (peg.6570)

387. sn-Glycerol ABC transport (rxn05158), EC 3.6.3.20, 7.6.2.j
   H2O [cytosol] + ATP [cytosol] + Glycerol-3-phosphate [extracellular] => ADP [cytosol] + Phosphate [cytosol] + H+ [cytosol] + Glycerol-3-phosphate [cytosol]
   Genes: (peg.2437 and peg.2438 and peg.2439) or (peg.730 and peg.731 and peg.732 and peg.733)

388. ATP:nicotinamide-nucleotide adenylyltransferase (rxn00105), EC 2.7.7.18
   ATP + Nicotinamide ribonucleotide <=> NAD + PPi  (cytosol)
   Genes: peg.430

389. glutathione:NADP+ oxidoreductase (rxn00086), EC 1.8.1.7
   NADP + 2 GSH <=> NADPH + H+ + Oxidized glutathione  (cytosol)
   Genes: peg.3757

390. (S)-Hydroxyoctanoyl-CoA:NAD+ oxidoreductase (rxn03246), EC 1.1.1.35
   NAD + (S)-Hydroxyoctanoyl-CoA <=> NADH + H+ + 3-Oxooctanoyl-CoA  (cytosol)
   Genes: peg.7821

391. FACOAL150(anteiso) (rxn05248), EC 6.2.1.3
   ATP + CoA + H+ + fa4 => PPi + AMP + fa4coa  (cytosol)
   Genes: (peg.1319) or (peg.1329) or (peg.2948) or (peg.3402) or (peg.3433) or (peg.4711) or (peg.509) or (peg.5963) or (peg.7820) or (peg.980)

392. (S)-3-hydroxyacyl-CoA:NAD+ oxidoreductase (rxn04750), EC 1.1.1.35
   NAD + (3S)-3-Hydroxyadipyl-CoA <=> NADH + H+ + 3-Oxoadipyl-CoA  (cytosol)
   Genes: peg.7821

393. isopentadecanoyl-phosphatidate cytidylyltransferase (rxn10223), EC 2.7.7.41
   CTP + 1,2-diisopentadecanoyl-sn-glycerol 3-phosphate <=> PPi + CDP-1,2-diisopentadecanoylglycerol  (cytosol)
   Genes: peg.4856

394. isopentadecanoyl-CDPdiacylglycerol-serine O-phosphatidyltransferase (rxn10229), EC 2.7.8.8
   L-Serine + CDP-1,2-diisopentadecanoylglycerol => CMP + H+ + Diisopentadecanoylphosphatidylserine  (cytosol)
   Genes: peg.3797

395. isopentadecanoyl-phosphatidylserine decarboxylase (rxn10235), EC 4.1.1.65
   2 H+ + Diisopentadecanoylphosphatidylserine <=> CO2 + Diisopentadecanoylphosphatidylethanolamine  (cytosol)
   Genes: peg.3796

396. 4-Aminobutyraldehyde:NAD+ oxidoreductase (rxn01459), EC 1.2.1.3
   H2O + NADP + 4-Aminobutanal <=> NADPH + 2 H+ + GABA  (cytosol)
   Genes: (peg.3776) or (peg.4784) or (peg.6322) or (peg.7607) or (peg.7884)

397. 4-aminobutanal:NAD+ 1-oxidoreductase (rxn01851), EC 1.2.1.3
   H2O + NAD + 4-Aminobutanal <=> NADH + 2 H+ + GABA  (cytosol)
   Genes: (peg.3776) or (peg.4784) or (peg.6322) or (peg.7607) or (peg.7884)

398. (S)-3-Hydroxydodecanoyl-CoA:NAD+ oxidoreductase (rxn03242), EC 1.1.1.35
   NAD + (S)-3-Hydroxydodecanoyl-CoA <=> NADH + H+ + 3-Oxododecanoyl-CoA  (cytosol)
   Genes: peg.7821

399. Dipeptide transport via ABC system (cgly) (rxn05539), EC 3.6.3.23, 3.A.1.5.-
   H2O [cytosol] + ATP [cytosol] + Cys-Gly [extracellular] => ADP [cytosol] + Phosphate [cytosol] + H+ [cytosol] + Cys-Gly [cytosol]
   Genes: (peg.1037) or (peg.1426 and peg.1428) or (peg.3344) or (peg.990)

400. Arsenate transporter (rxn05506)
   Arsenate [cytosol] => Arsenate [extracellular]
   Genes: peg.5272

401. tartrate dehydrogenase (rxn04143), EC 1.1.1.93
   NAD + Tartrate <=> NADH + H+ + Oxaloglycolate  (cytosol)
   Genes: (peg.2916) or (peg.6570)

402. meso-Tartaric acid:NAD+ oxidoreductase (rxn01847), EC 1.1.1.93
   NAD + meso-Tartrate <=> NADH + H+ + Oxaloglycolate  (cytosol)
   Genes: (peg.2916) or (peg.6570)

403. FACOAL150(ISO) (rxn05249), EC 6.2.1.3
   ATP + CoA + H+ + fa3 => PPi + AMP + fa3coa  (cytosol)
   Genes: (peg.1319) or (peg.1329) or (peg.2948) or (peg.3402) or (peg.3433) or (peg.4711) or (peg.509) or (peg.5963) or (peg.7820) or (peg.980)

404. trans,trans-Farnesyl-diphosphate:isopentenyl-diphosphate (rxn01486), EC 2.5.1.29
   Isopentenyldiphosphate + Farnesyldiphosphate => PPi + Geranylgeranyl diphosphate  (cytosol)
   Genes: (peg.2148) or (peg.2531) or (peg.946)

405. Geranylgeranyl-diphosphate:geranylgeranyl-diphosphate (rxn01489), EC 2.5.1.32
   2 Geranylgeranyl diphosphate => PPi + Prephytoene diphosphate  (cytosol)
   Genes: (peg.3001 and peg.3002) or (peg.4732)

406. prephytoene diphosphate:geranylgeranyl-diphosphate (rxn05031), EC 2.5.1.32
   Prephytoene diphosphate => PPi + Phytoene  (cytosol)
   Genes: (peg.3001 and peg.3002) or (peg.4732)

407. prephytoene diphosphate:geranylgeranyl-diphosphate (rxn02945), EC 2.5.1.32
   Prephytoene diphosphate => PPi + 15-cis-Phytoene  (cytosol)
   Genes: (peg.3001 and peg.3002) or (peg.4732)

408. GGTT (rxn05287), EC 2.5.1.81
   Isopentenyldiphosphate + Geranylgeranyl diphosphate => PPi + pendp  (cytosol)
   Genes: (peg.2148) or (peg.2531) or (peg.946)

409. PPTT (rxn03892), EC 2.5.1.33
   Isopentenyldiphosphate + pendp => PPi + all-trans-Hexaprenyl diphosphate  (cytosol)
   Genes: (peg.2148) or (peg.2531) or (peg.946)

410. trans-hexaprenyltranstransferase (rxn03891), EC 2.5.1.30
   Isopentenyldiphosphate + all-trans-Hexaprenyl diphosphate => PPi + all-trans-Heptaprenyl diphosphate  (cytosol)
   Genes: (peg.2148) or (peg.2531) or (peg.946)

411. rxn12008, EC 2.5.1.-
   Isopentenyldiphosphate + all-trans-Heptaprenyl diphosphate => PPi + Farnesylfarnesylgeraniol  (cytosol)
   Genes: (peg.2148) or (peg.2531) or (peg.946)

412. Potassium uptake (rxn05206), EC 1.A.1.-.-
   K+ [extracellular] <=> K+ [cytosol]
   Genes: (peg.6471) or (peg.8169)

413. adenylate kinase (Inorganic triphosphate) (rxn10052), EC 2.7.4.3
   AMP + H+ + Triphosphate <=> ADP + PPi  (cytosol)
   Genes: peg.5379

414. ethanesulfonate transport via ABC system (rxn05552)
   H2O [cytosol] + ATP [cytosol] + ethanesulfonate [extracellular] => ADP [cytosol] + Phosphate [cytosol] + H+ [cytosol] + ethanesulfonate [cytosol]
   Genes: (peg.6450) or (peg.6453 and peg.6454 and peg.6456) or (peg.7008 and peg.7009 and peg.7011) or (peg.919)

415. FMNH2-dependent monooxygenase (ethanesulfonate) (rxn08469)
   O2 + FMNH2 + ethanesulfonate => H2O + FMN + Acetaldehyde + Sulfite  (cytosol)
   Genes: peg.6451

416. Carbonic acid hydro-lyase (rxn00102), EC 4.2.1.1
   H+ + H2CO3 <=> H2O + CO2  (cytosol)
   Genes: (peg.1137) or (peg.2065) or (peg.4863 and peg.4865) or (peg.500)

417. 5'-nucleotidase (dUMP) (rxn01521), EC 3.1.3.5
   H2O + dUMP => Phosphate + H+ + Deoxyuridine  (cytosol)
   Genes: (peg.2654) or (peg.4746)

418. Dipeptide transport via ABC system (ala-glu) (rxn05541), EC 3.A.1.5.-
   H2O [cytosol] + ATP [cytosol] + ala-L-glu-L [extracellular] => ADP [cytosol] + Phosphate [cytosol] + H+ [cytosol] + ala-L-glu-L [cytosol]
   Genes: (peg.1037) or (peg.1426 and peg.1428) or (peg.3344) or (peg.990)

419. Dipeptide transport via ABC system (gly-gln) (rxn05547), EC 3.6.3.23, 3.A.1.5.-
   H2O [cytosol] + ATP [cytosol] + Gly-Gln [extracellular] => ADP [cytosol] + Phosphate [cytosol] + H+ [cytosol] + Gly-Gln [cytosol]
   Genes: (peg.1037) or (peg.1426 and peg.1428) or (peg.3344) or (peg.990)

420. L-Methionine ABC transport (rxn05219), EC 3.6.3.22
   H2O [cytosol] + ATP [cytosol] + L-Methionine [extracellular] => ADP [cytosol] + Phosphate [cytosol] + L-Methionine [cytosol] + H+ [cytosol]
   Genes: peg.4501 and peg.4502 and peg.6903

421. Nitrate-ABC transport (rxn05171), EC 3.6.3.26, 7.3.2.e
   H2O [cytosol] + ATP [cytosol] + Nitrate [extracellular] => ADP [cytosol] + Phosphate [cytosol] + H+ [cytosol] + Nitrate [cytosol]
   Genes: peg.6455

422. nitrate transport in via proton symport (rxn05627)
   H+ [extracellular] + Nitrate [extracellular] <=> H+ [cytosol] + Nitrate [cytosol]
   Genes: peg.2806

423. Dipeptide transport via ABC system (gly-asn) (rxn05546), EC 3.A.1.5.-
   H2O [cytosol] + ATP [cytosol] + gly-asn-L [extracellular] => ADP [cytosol] + Phosphate [cytosol] + H+ [cytosol] + gly-asn-L [cytosol]
   Genes: (peg.1037) or (peg.1426 and peg.1428) or (peg.3344) or (peg.990)

424. (S)-Hydroxydecanoyl-CoA:NAD+ oxidoreductase (rxn03244), EC 1.1.1.35
   NAD + (S)-Hydroxydecanoyl-CoA <=> NADH + H+ + 3-Oxodecanoyl-CoA  (cytosol)
   Genes: peg.7821

425. FACOAL170(anteiso) (rxn05251), EC 6.2.1.3
   ATP + CoA + H+ + fa12 => PPi + AMP + fa12coa  (cytosol)
   Genes: (peg.1319) or (peg.1329) or (peg.2948) or (peg.3402) or (peg.3433) or (peg.4711) or (peg.509) or (peg.5963) or (peg.7820) or (peg.980)

426. cadmium transport out via ABC system (rxn05516), EC 3.6.3.3, 3.6.3.46, 3.A.3.-.-
   H2O [cytosol] + ATP [cytosol] + Cd2+ [cytosol] => ADP [cytosol] + Phosphate [cytosol] + H+ [cytosol] + Cd2+ [extracellular]
   Genes: peg.700

427. cadminum transport out via antiport (rxn05517)
   H+ [extracellular] + K+ [extracellular] + Cd2+ [cytosol] <=> H+ [cytosol] + K+ [cytosol] + Cd2+ [extracellular]
   Genes: (peg.4938) or (peg.5050)

428. Maltotriose transport via ABC system (rxn05608), EC 3.6.3.18
   H2O [cytosol] + ATP [cytosol] + Amylotriose [extracellular] => ADP [cytosol] + Phosphate [cytosol] + H+ [cytosol] + Amylotriose [cytosol]
   Genes: peg.6354 and peg.6355

429. Amylomaltase (maltotriose) (rxn08126), EC 2.4.1.25, 2.4.1.8, 3.2.1.20
   Maltose + Amylotriose <=> D-Glucose + Maltotetraose  (cytosol)
   Genes: peg.6765

430. xylose isomerase (rxn00223), EC 5.3.1.5
   D-Glucose <=> D-Fructose  (cytosol)
   Genes: peg.1120

431. Amylomaltase (maltotetraose) (rxn08127), EC 2.4.1.25, 2.4.1.8, 3.2.1.20
   Maltose + Maltotetraose <=> D-Glucose + Maltopentaose  (cytosol)
   Genes: peg.6765

432. Amylomaltase (maltopentaose) (rxn08128), EC 2.4.1.25, 2.4.1.8, 3.2.1.20
   Maltose + Maltopentaose <=> D-Glucose + Maltohexaose  (cytosol)
   Genes: peg.6765

433. Amylomaltase (maltohexaose) (rxn08129), EC 2.4.1.25
   Maltose + Maltohexaose <=> D-Glucose + Maltoheptaose  (cytosol)
   Genes: peg.6765

434. Phosphoenolpyruvate:UDP-N-acetyl-D-glucosamine (rxn00461), EC 2.5.1.7
   UDP-N-acetylglucosamine + Phosphoenolpyruvate <=> Phosphate + H+ + UDP-N-acetylglucosamine enolpyruvate  (cytosol)
   Genes: peg.822

435. UDP-N-acetylmuramate:NADP+ oxidoreductase (rxn02285), EC 1.1.1.158, 1.3.1.98
   NADPH + H+ + UDP-N-acetylglucosamine enolpyruvate => NADP + UDP-MurNAc  (cytosol)
   Genes: peg.6600

436. cytosine transport in via proton symport (rxn05527)
   H+ [extracellular] + Cytosine [extracellular] <=> H+ [cytosol] + Cytosine [cytosol]
   Genes: peg.3347

437. dihydoorotic acid dehydrogenase (quinone8) (rxn08335), EC 1.3.3.1, 1.3.5.2
   S-Dihydroorotate + Ubiquinone-8 => Orotate + Ubiquinol-8  (cytosol)
   Genes: peg.1140

438. L-methionine S-oxide transport via ABC system (rxn05613)
   H2O [cytosol] + ATP [cytosol] + L-Methionine S-oxide [extracellular] => ADP [cytosol] + Phosphate [cytosol] + H+ [cytosol] + L-Methionine S-oxide [cytosol]
   Genes: peg.4501 and peg.4502 and peg.6903

439. succinate dehyrdogenase (rxn10126)
   FADH2 + Ubiquinone-8 => FAD + Ubiquinol-8  (cytosol)
   Genes: peg.512 and peg.513 and peg.514 and peg.515

440. Lysophospholipase L1 (2-acylglycerophosphoethanolamine, n-C18:0) (periplasm) (rxn08808), EC 3.1.1.5
   H2O + H+ + L-2-Lysophosphatidylethanolamine => Glycerophosphoethanolamine + ocdca  (cytosol)
   Genes: peg.7506

441. (S)-Hydroxyhexanoyl-CoA hydro-lyase (rxn03250), EC 4.2.1.17
   (S)-Hydroxyhexanoyl-CoA <=> H2O + (2E)-Hexenoyl-CoA  (cytosol)
   Genes: (peg.143) or (peg.2230) or (peg.2428) or (peg.2655) or (peg.2830) or (peg.2943) or (peg.2946) or (peg.2952) or (peg.4369) or (peg.552) or (peg.6036) or (peg.6043) or (peg.6081) or (peg.7821) or (peg.7844) or (peg.7901) or (peg.7955)

442. acyl-CoA dehydrogenase (hexanoyl-CoA) (rxn10010), EC 1.3.99.3
   NADH + H+ + (2E)-Hexenoyl-CoA => NAD + Hexanoyl-CoA  (cytosol)
   Genes: (peg.2426) or (peg.4419) or (peg.5737) or (peg.6377) or (peg.6791) or (peg.981)

443. NADPH:NAD+ oxidoreductase (B-specific) (rxn00083), EC 1.6.1.2
   NAD + NADPH <=> NADH + NADP  (cytosol)
   Genes: peg.7124 and peg.7125 and peg.7126

444. Propanoate:CoA ligase (ADP-forming) (rxn00669), EC 6.2.1.13
   ATP + CoA + Propionate <=> ADP + Phosphate + Propionyl-CoA  (cytosol)
   Genes: (peg.1309) or (peg.3958) or (peg.573) or (peg.7367)